Brucella_SEED_model (jotech/gapseq): Glycolysis / Gluconeogenesis
Organism: an organism or community that the file does not name
24 reactions and 38 genes.
The model file names no subsystems; reactions are grouped by the subsystem or pathway that their identifiers have in BiGG, VMH, KEGG or MetaCyc, so a group may be only a fragment of its pathway.

- ATP + Oxaloacetate -> ADP + CO2 + Phosphoenolpyruvate in the cytosol_0. ATP oxaloacetate carboxy lyase transphosphorylatingphosphoenolpyruvate forming (EC 4.1.1.49), encoded by fig|6666666.289771.peg.2804.
- Oxaloacetate + ITP <-> CO2 + Phosphoenolpyruvate + IDP in the cytosol_0. ITP oxaloacetate carboxy lyase adding ITP phosphoenolpyruvate forming (EC 4.1.1.32), encoded by fig|6666666.289771.peg.2220.
- ATP + Pyruvate <-> ADP + Phosphoenolpyruvate + H+ in the cytosol_0. ATP pyruvate 2 O phosphotransferase (EC 2.7.1.40), encoded by fig|6666666.289771.peg.2421.
- 2-Phospho-D-glycerate <-> H2O + Phosphoenolpyruvate in the cytosol_0. 2 phospho D glycerate hydro lyase phosphoenolpyruvate forming (EC 4.2.1.11), encoded by fig|6666666.289771.peg.1545.
- Oxaloacetate + GTP -> CO2 + GDP + Phosphoenolpyruvate in the cytosol_0. GTP oxaloacetate carboxy lyase adding GTPphosphoenolpyruvate forming (EC 4.1.1.32), encoded by fig|6666666.289771.peg.2220.
- NAD + L-Lactate <-> NADH + Pyruvate + H+ in the cytosol_0. (S)-Lactate:NAD+ oxidoreductase (EC 1.1.1.27), encoded by (fig|6666666.289771.peg.2077 or fig|6666666.289771.peg.3481) or (fig|6666666.289771.peg.2077 or fig|6666666.289771.peg.3481).
- Pyruvate + TPP + H+ -> CO2 + 2-Hydroxyethyl-ThPP in the cytosol_0. pyruvate thiamin diphosphate acetaldehydetransferase decarboxylating (EC 1.2.4.1, 2.2.1.6, 4.1.1.1), encoded by (fig|6666666.289771.peg.1797 and fig|6666666.289771.peg.1796) or (fig|6666666.289771.peg.1541 and fig|6666666.289771.peg.1540).
- Lipoamide + 2-Hydroxyethyl-ThPP <-> TPP + S-Acetyldihydrolipoamide in the cytosol_0. 2-(alpha-Hydroxyethyl)thiamine diphosphate:lipoamide (EC 1.2.4.1), encoded by fig|6666666.289771.peg.1541 and fig|6666666.289771.peg.1540.
- Acetyl-CoA + Dihydrolipoamide <-> CoA + S-Acetyldihydrolipoamide in the cytosol_0. acetyl-CoA:enzyme N6-(dihydrolipoyl)lysine S-acetyltransferase (EC 2.3.1.12), encoded by fig|6666666.289771.peg.1539 or (fig|6666666.289771.peg.964 or fig|6666666.289771.peg.3692).
- 2 H+ + 2 Glucose-1-phosphate <-> D-Glucose + alpha-D-glucose-1,6-biphosphate in the cytosol_0. D-Glucose-1-phosphate:D-glucose-1-phosphate 6-phosphotransferase (EC 2.7.1.41), encoded by fig|6666666.289771.peg.1131.
- D-Glucose <-> beta-D-Glucose in the cytosol_0. D glucose 1 epimerase (EC 5.1.3.3), encoded by fig|6666666.289771.peg.1130.
- ATP + beta-D-Glucose <-> ADP + H+ + beta-D-Glucose 6-phosphate in the cytosol_0. ATP beta D glucose 6 phosphotransferase (EC 2.7.1.1, 2.7.1.2), encoded by fig|6666666.289771.peg.2205.
- beta-D-Glucose 6-phosphate <-> D-fructose-6-phosphate in the cytosol_0. beta-D-Glucose 6-phosphate ketol-isomerase (EC 5.3.1.9), encoded by fig|6666666.289771.peg.324.
- D-glucose-6-phosphate <-> beta-D-Glucose 6-phosphate in the cytosol_0. alpha-D-Glucose 6-phosphate ketol-isomerase (EC 5.1.3.15, 5.3.1.9), encoded by fig|6666666.289771.peg.324.
- 2-Phospho-D-glycerate <-> 3-Phosphoglycerate in the cytosol_0. 2-Phospho-D-glycerate 2,3-phosphomutase (EC 5.4.2.1, 5.4.2.11, 5.4.2.12), encoded by fig|6666666.289771.peg.2209.
- ATP + 3-Phosphoglycerate <-> ADP + 1,3-Bisphospho-D-glycerate in the cytosol_0. ATP:3-phospho-D-glycerate 1-phosphotransferase (EC 2.7.2.3), encoded by fig|6666666.289771.peg.2398.
- NAD + Phosphate + Glyceraldehyde3-phosphate <-> NADH + H+ + 1,3-Bisphospho-D-glycerate in the cytosol_0. D-Glyceraldehyde-3-phosphate:NAD+ oxidoreductase(phosphorylating) (EC 1.2.1.12, 1.2.1.59), encoded by fig|6666666.289771.peg.2396.
- H+ + 1,3-Bisphospho-D-glycerate <-> DPG in the cytosol_0. 3 phospho D glycerate 1 2 phosphomutase (EC 5.4.2.1, 5.4.2.4), encoded by fig|6666666.289771.peg.624.
- NADPH + H+ + 1,3-Bisphospho-D-glycerate -> NADP + Phosphate + Glyceraldehyde3-phosphate in the cytosol_0. D-Glyceraldehyde-3-phosphate:NADP+ oxidoreductase(phosphorylating) (EC 1.2.1.13, 1.2.1.59), encoded by fig|6666666.289771.peg.2396 or fig|6666666.289771.peg.2298.
- Glyceraldehyde3-phosphate <-> Glycerone-phosphate in the cytosol_0. D glyceraldehyde 3 phosphate aldose ketose isomerase (EC 5.3.1.1), encoded by fig|6666666.289771.peg.1550 or fig|6666666.289771.peg.4852.
- NAD + Ethanol <-> NADH + H+ + Acetaldehyde in the cytosol_0. Ethanol:NAD+ oxidoreductase (EC 1.1.1.1, 1.1.1.71), encoded by (fig|6666666.289771.peg.3908 or fig|6666666.289771.peg.224 or fig|6666666.289771.peg.1125 or fig|6666666.289771.peg.4214 or fig|6666666.289771.peg.4808) or (fig|6666666.289771.peg.4808 or fig|6666666.289771.peg.4214 or fig|6666666.289771.peg.1125 or fig|6666666.289771.peg.224 or fig|6666666.289771.peg.3908).
- H2O + NAD + Acetaldehyde -> NADH + Acetate + 2 H+ in the cytosol_0. Acetaldehyde:NAD+ oxidoreductase (EC 1.2.1.3, 1.2.1.5), encoded by fig|6666666.289771.peg.223 or fig|6666666.289771.peg.2267 or fig|6666666.289771.peg.4930 or fig|6666666.289771.peg.3208 or fig|6666666.289771.peg.271 or fig|6666666.289771.peg.2214 or fig|6666666.289771.peg.5157.
- ATP + CoA + Acetate <-> PPi + AMP + Acetyl-CoA + H+ in the cytosol_0. Acetate:CoA ligase (AMP-forming) (EC 6.2.1.1), encoded by fig|6666666.289771.peg.4251.
- Glucose-1-phosphate <-> D-glucose-6-phosphate in the cytosol_0. alpha-D-Glucose 1-phosphate 1,6-phosphomutase (EC 5.4.2.2, 5.4.2.5), encoded by fig|6666666.289771.peg.65.

Genes: fig|6666666.289771.peg.2804, fig|6666666.289771.peg.1541, fig|6666666.289771.peg.1540, fig|6666666.289771.peg.2220, fig|6666666.289771.peg.2421, fig|6666666.289771.peg.2396, fig|6666666.289771.peg.223, fig|6666666.289771.peg.2267, fig|6666666.289771.peg.4930, fig|6666666.289771.peg.3208, fig|6666666.289771.peg.271, fig|6666666.289771.peg.2214, fig|6666666.289771.peg.5157, fig|6666666.289771.peg.324, fig|6666666.289771.peg.2077, fig|6666666.289771.peg.3481, fig|6666666.289771.peg.1550, fig|6666666.289771.peg.4852, fig|6666666.289771.peg.1539, fig|6666666.289771.peg.964, fig|6666666.289771.peg.3692, fig|6666666.289771.peg.2205, fig|6666666.289771.peg.1131, fig|6666666.289771.peg.2398, fig|6666666.289771.peg.2209, fig|6666666.289771.peg.3908, fig|6666666.289771.peg.224, fig|6666666.289771.peg.1125, fig|6666666.289771.peg.4214, fig|6666666.289771.peg.4808, fig|6666666.289771.peg.1797, fig|6666666.289771.peg.1796, fig|6666666.289771.peg.1545, fig|6666666.289771.peg.4251, fig|6666666.289771.peg.624, fig|6666666.289771.peg.2298, fig|6666666.289771.peg.65, fig|6666666.289771.peg.1130